One subsystem of Recon3_3 (opencobra/COBRA.papers), a genome-scale metabolic model of Homo sapiens: 5 reactions and 7 genes.
The model file names no subsystems; reactions are grouped by the subsystem or pathway that their identifiers have in BiGG, VMH, KEGG or MetaCyc, so a group may be only a fragment of its pathway.

reaction | equation | compartment | EC | gene rule | PMID
Hydrogen Selenide:NADP+ Oxidoreductase | 4 H+ + 3 NADPH + Selenite <-> 3 H2O + 3 NADP+ + Selenide | cytosol | 1.8.1.9 | TXNRD2 or TXNRD3 or TXNRD1 | -
S-Adenosyl-L-Methionine:Thiol S-Methyltransferase | H+ + S-Adenosyl-L-Homocysteine + Se-Methyl-L-Selenocysteine <-> S-Adenosyl-L-Methionine + Selenocysteine | cytosol | 2.1.1.9 | - | -
Se-Methyl-L-Selenocysteine Methaneselenol-Lyase (Deaminating, Pyruvate-Forming) | H2O + Se-Methyl-L-Selenocysteine -> Ammonium + Pyruvate + Methaneselenol | cytosol | 4.4.1.16 | SCLY | -
5-Methyltetrahydropteroyltri-L-Glutamate:L-Selenohomocysteine Se-Methyltransferase | Selenohomocysteine + 5-Methyltetrahydropteroyltri-L-Glutamate -> Selenomethionine + Tetrahydropteroyltri-L-Glutamate | cytosol | 2.1.1.13 | MTR | -
Selenomethionine:tRNAmet Ligase (AMP-Forming) | ATP + Selenomethionine + TRNA(Met) -> AMP + Diphosphate + Selenomethionyl-tRNA(Met) | cytosol | 6.1.1.10 | MARS1 or MARS2 | -

Subsystem: Selenocompound metabolism